One subsystem of AGORA2 Salmonella enterica subsp enterica serovar Typhimurium str D23580, a genome-scale metabolic model of Salmonella enterica subsp enterica serovar Typhimurium str D23580, version 2.01: 4 reactions and 7 genes.

1. Diphosphomevalonate Decarboxylase, Cytosol
   (R)-5-Diphosphomevalonate + ATP -> ADP + CO2 + Isopentenyl diphosphate + phosphate  (cytosol)
   Genes: WP_000137624.1
   MetaNetX MNXR68753

2. Isopentenyl-Diphosphate D-Isomerase, EC 5.3.3.2
   Isopentenyl diphosphate <-> Dimethylallyl diphosphate  (cytosol)
   Genes: STMMW_RS15545 or WP_000133994.1
   Rhea 23287; KEGG R01123; MetaNetX MNXR100796

3. (2E,6E)-farnesyl-diphosphate diphosphate-lyase(alpha-farnesene-forming)
   Farnesyl diphosphate <-> alpha-Farnesene + Diphosphate  (cytosol)
   Genes: WP_000918456.1 or STMMW_RS12425

4. Mevalonate Kinase (ATP) Cytosol
   ATP + (R)-mevalonate -> (R)-5-phosphonatomevalonate(3-) + ADP + H+  (cytosol)
   Genes: WP_001219277.1 or STMMW_RS20925
   MetaNetX MNXR3507

Subsystem: Squalene and cholesterol synthesis